A KEGG organism pathway
Organism: Pseudomonas sp. MPC6
Derived from the reference map by orthology, which does not show that the pathway is active here.
Only part of this genome's gene assignments is listed here.

Reactions:
  N-Acetyl-L-glutamate => N-Acetyl-L-glutamate 5-phosphate. ATP + N-Acetyl-L-glutamate <=> ADP + N-Acetyl-L-glutamate 5-phosphate (R02649, EC 2.7.2.8). Catalysed by acetylglutamate kinase: argB (ELQ88_02035).
  2-Oxoglutarate => Succinyl-CoA. 2-Oxoglutarate + CoA + NAD+ <=> Succinyl-CoA + CO2 + NADH + H+ (R08549, EC 1.2.1.105). Catalysed by dihydrolipoyl dehydrogenase: lpdA (ELQ88_18990), lpdA (ELQ88_25445).
  2-Oxoadipate => Glutaryl-CoA. 2-Oxoadipate + CoA + NAD+ <=> Glutaryl-CoA + CO2 + NADH + H+ (R01933, EC 1.2.1.-). Catalysed by dihydrolipoyl dehydrogenase: lpdA.
  Pyruvate => Acetyl-CoA. Pyruvate + CoA + NAD+ <=> Acetyl-CoA + CO2 + NADH + H+ (R00209, EC 1.2.1.104). Catalysed by dihydrolipoyl dehydrogenase: lpdA.
  3-Methyl-2-oxobutanoic acid => 2-Methylpropanoyl-CoA. 3-Methyl-2-oxobutanoic acid + CoA + NAD+ <=> 2-Methylpropanoyl-CoA + CO2 + NADH + H+ (R01210, EC 1.2.1.25). Catalysed by dihydrolipoyl dehydrogenase: lpdA.
  (S)-3-Methyl-2-oxopentanoic acid => (S)-2-Methylbutanoyl-CoA. (S)-3-Methyl-2-oxopentanoic acid + CoA + NAD+ <=> (S)-2-Methylbutanoyl-CoA + CO2 + NADH + H+ (R03171, EC 1.2.1.25). Catalysed by dihydrolipoyl dehydrogenase: lpdA.
  4-Methyl-2-oxopentanoate => 3-Methylbutanoyl-CoA. 4-Methyl-2-oxopentanoate + CoA + NAD+ <=> 3-Methylbutanoyl-CoA + CO2 + NADH + H+ (R01651, EC 1.2.1.25). Catalysed by dihydrolipoyl dehydrogenase: lpdA.

Name of this pathway: 2-Oxocarboxylic acid metabolism - Pseudomonas sp. MPC6
KEGG pathway psmp01210
Class: Pathway map

2-Oxocarboxylic acids, also called 2-oxo acids and alpha-keto acids, are the most elementary set of metabolites that includes pyruvate (2-oxopropanoate), 2-oxobutanoate, oxaloacetate (2-oxosuccinate) and 2-oxoglutarate. This diagram illustrates the architecture of chain extension and modification reaction modules for 2-oxocarboxylic acids. The chain extension module RM001 is a tricarboxylic pathway where acetyl-CoA derived carbon is used to extend the chain length by one. The chain modification modules RM002 (including RM032) and RM033, together with a reductive amination step (RC00006 or RC00036), generate basic and branched-chain amino acids, respectively. The modification module RM030 is used in the biosynthesis of glucosinolates, a class of plant secondary metabolites, for conversion to oxime followed by addition of thio-glucose moiety. Furthermore, the chain extension from 2-oxoadipate to 2-oxosuberate is followed by coenzyme B biosynthesis in methonogenic archaea.
